KBase model GCF_000219725.1: Pantothenate and CoA biosynthesis
Organism: Gracilinema caldarium DSM 7334
10 reactions and 8 genes.
The model file names no subsystems; reactions are grouped by the subsystem or pathway that their identifiers have in BiGG, VMH, KEGG or MetaCyc, so a group may be only a fragment of its pathway.

1. CoA:apo-[acyl-carrier-protein] pantetheinephosphotransferase (rxn06023_c0), EC 2.7.8.-, 2.7.8.7
   CoA + apo-ACP <-> Adenosine 3-5-bisphosphate + ACP  (cytosol)
   Genes: SPICA_RS06130

2. ATP:pantothenate 4'-phosphotransferase (rxn12510_c0), EC 2.7.1.33
   ATP + PAN <-> ADP + H+ + 4-phosphopantothenate  (cytosol)
   Genes: SPICA_RS06790

3. (R)-4'-Phosphopantothenate:L-cysteine ligase (rxn09177_c0), EC 6.3.2.5
   CTP + L-Cysteine + 4-phosphopantothenate -> PPi + CMP + 2 H+ + (R)-4'-Phosphopantothenoyl-L-cysteine  (cytosol)

4. N-[(R)-4'-Phosphopantothenoyl]-L-cysteine carboxy-lyase (rxn02341_c0), EC 4.1.1.36
   H+ + (R)-4'-Phosphopantothenoyl-L-cysteine -> CO2 + Phosphopantetheine  (cytosol)

5. ATP:pantetheine-4'-phosphate adenylyltransferase (rxn02175_c0), EC 2.7.7.3
   ATP + Phosphopantetheine <-> PPi + Dephospho-CoA  (cytosol)
   Genes: SPICA_RS07155

6. ATP:dephospho-CoA 3'-phosphotransferase (rxn00100_c0), EC 2.7.1.24
   ATP + Dephospho-CoA -> ADP + CoA + H+  (cytosol)
   Genes: SPICA_RS02305

7. (R)-Pantoate:NADP+ 2-oxidoreductase (rxn01790_c0), EC 1.1.1.169
   NADP + Pantoate <-> NADPH + H+ + 2-Dehydropantoate  (cytosol)
   Genes: SPICA_RS13560 or SPICA_RS14400

8. 2,3-Dihydroxy-3-methylbutanoate:NADP+ oxidoreductase (isomerizing) (rxn02186_c0), EC 1.1.1.86
   NADPH + H+ + ALCTT <-> NADP + 2,3-Dihydroxy-isovalerate  (cytosol)
   Genes: SPICA_RS13560

9. 2,3-Dihydroxy-3-methylbutanoate hydro-lyase (rxn00898_c0), EC 4.2.1.9
   2,3-Dihydroxy-isovalerate -> H2O + 3-Methyl-2-oxobutanoate  (cytosol)
   Genes: SPICA_RS13615 and SPICA_RS13540

10. 5,10-Methylenetetrahydrofolate:3-methyl-2-oxobutanoate hydroxymethyltransferase (rxn00912_c0), EC 2.1.2.11
   H2O + 3-Methyl-2-oxobutanoate + 5-10-Methylenetetrahydrofolate -> Tetrahydrofolate + 2-Dehydropantoate  (cytosol)